One subsystem of Results_151006_Anaerobic_0.25_iMM904_NADcorrected_1127_FTHFLm_Rintala_Anaerobic (tlawrence3/Tasmanian-Devil), a genome-scale metabolic model of Saccharomyces cerevisiae S288C: 5 reactions.
The model file names no subsystems; reactions are grouped by the subsystem or pathway that their identifiers have in BiGG, VMH, KEGG or MetaCyc, so a group may be only a fragment of its pathway.

- CO2 [nucleus] <=> CO2 [cytosol]. CO2 nuclear transport via diffusion, no gene assigned.
- H2O [nucleus] <=> H2O [cytosol]. H2O transport  nuclear, no gene assigned.
- Bicarbonate [cytosol] <=> Bicarbonate [nucleus]. Bicarbonate nuclear transport via diffusion, no gene assigned.
- L_Aspartate [cytosol] + H [cytosol] <=> L_Aspartate [nucleus] + H [nucleus]. Aspartate nuclear transport via proton symport, no gene assigned.
- L_Aspartate [nucleus] <=> L_Aspartate [cytosol]. L aspartate nuclear transport via diffusion, no gene assigned.

Subsystem: Transport, Nuclear